One subsystem of 1310.8 (emmamglass/PATHGENN), a genome-scale metabolic model of Streptococcus sobrinus: 15 reactions and 24 genes.
The model file names no subsystems; reactions are grouped by the subsystem or pathway that their identifiers have in BiGG, VMH, KEGG or MetaCyc, so a group may be only a fragment of its pathway.
Identifiers like xhy:FZ025_16700 are KEGG genes, often of other species, which seem to stand in for this genome's matching genes.

- D-Glucoside + H2O ⇌ D-Glucose + ROH in the cytosol. D-Glucoside glucohydrolase (EC 3.2.1.21), encoded by xhy:FZ025_16700 or now:GBF35_11770 or noa:BKM31_32915.
- CELB + H2O ⇌ 2 beta-D-Glucose in the cytosol. Cellobiose Glucohydrolase (EC 3.2.1.21), encoded by xhy:FZ025_16700 or now:GBF35_11770 or noa:BKM31_32915.
- Brachiose + H2O ⇌ beta-D-Glucose + ALPHA-D-GLUCOSE in the cytosol. Isomaltose 6-alpha-D-glucanohydrolase (EC 3.2.1.10), encoded by cbe:Cbei_0735.
- Sucrose + H2O ⇌ FRUCTOSE + ALPHA-D-GLUCOSE in the cytosol. R06088 (EC 3.2.1.20, 3.2.1.26, 3.2.1.48), encoded by ssob:DK181_02135 or lan:Lacal_0669 or pbu:L21SP3_01632 or ssob:DK181_04195.
- Maltose + H2O ⇌ 2 ALPHA-D-GLUCOSE in the cytosol. maltose glucohydrolase (EC 3.2.1.20), encoded by lan:Lacal_0669 or pbu:L21SP3_01632 or ssob:DK181_04195.
- Trehalose 6-phosphate + H2O ⇌ ALPHA-D-GLUCOSE + 6-O-phosphonato-alpha-D-glucopyranose in the cytosol. Alpha,Alpha-Trehalose-6-Phosphate Phosphoglucohydrolase (EC 3.2.1.122), encoded by ssob:DK181_09935.
- ATP + FRUCTOSE ⇌ ADP + H+ + 6-O-phosphonato-beta-D-fructofuranose in the cytosol. Hexokinase (EC 2.7.1.1, 2.7.1.4), encoded by ssob:DK181_02145.
- Sucrose + Protein N-pros-phosphohistidine ⇌ 6-Phosphosucrose + Protein histidine in the cytosol. R06212 (EC 2.7.1.69), encoded by ssob:DK181_02140 or ceu:A7L45_02215.
- 6-Phosphosucrose + H2O ⇌ D-glucose-6-phosphate + D-Fructose in the cytosol. Beta-Fructofuranosidase (EC 3.2.1.26), encoded by ssob:DK181_02135.
- Phosphate + Sucrose ⇌ D-Fructose + Glucose-1-phosphate in the cytosol. Sucrose:Phosphate Alpha-D-Glucosyltransferase (EC 2.4.1.7), encoded by ssob:DK181_06640.
- ATP + Glucose-1-phosphate → ADPglucose + PPi in the cytosol. Adenosine Diphosphate Glucose Pyrophosphorylase (EC 2.7.7.27), encoded by ssob:DK181_06280 or ssob:DK181_06275.
- Amylose + Glucose-1-phosphate ⇌ Phosphate + Starch in the cytosol. 1,4-alpha-D-Glucan:orthophosphate alpha-D-glucosyltransferase (EC 2.4.1.1), encoded by pfu:PF1108 or ssob:DK181_09505 or ssob:DK181_06290 or ssob:DK181_09510 or stj:SALIVA_1484.
- TRHL + Protein N-pros-phosphohistidine ⇌ Trehalose 6-phosphate + Protein histidine in the cytosol. rxn11965 (EC 2.7.1.69), encoded by ssob:DK181_09940.
- Maltose + Protein N-pros-phosphohistidine ⇌ maltose-6-phosphate + Protein histidine in the cytosol. Protein-N(pai)-phosphohistidine:sugar N(pai)-phosphotransferase (EC 2.7.1.69), encoded by ssob:DK181_09485.
- beta-D-Glucose 1-phosphate ⇌ beta-D-Glucose 6-phosphate in the cytosol. beta-D-Glucose 1-phosphate 1,6-phosphomutase (EC 5.4.2.6), encoded by ste:STER_0426 or stb:SGPB_0707.

Genes: xhy:FZ025_16700, now:GBF35_11770, noa:BKM31_32915, ssob:DK181_02135, lan:Lacal_0669, pbu:L21SP3_01632, ssob:DK181_04195, ssob:DK181_06280, ssob:DK181_06275, ssob:DK181_09935, pfu:PF1108, ssob:DK181_09505, ssob:DK181_06290, ssob:DK181_09510, stj:SALIVA_1484, ssob:DK181_02140, ceu:A7L45_02215, ste:STER_0426, stb:SGPB_0707, cbe:Cbei_0735, ssob:DK181_09940, ssob:DK181_09485, ssob:DK181_06640, ssob:DK181_02145

Subsystem: Starch and sucrose metabolism